Transport, extracellular in Enterococcus faecium UAA950
Subsystem of AGORA2 Enterococcus faecium UAA950, a genome-scale metabolic model of Enterococcus faecium UAA950, version 2.01. It holds 158 reactions and 185 genes.

reaction | equation | compartment | EC | gene rule | PMID
1,2 diacylglycerol transport (extracellular to cytoplasm, n-C18:0) | 1,2-Diacyl-sn-glycerol (dioctadecanoyl, n-C18:0) [extracellular space] -> 1,2-Diacyl-sn-glycerol (dioctadecanoyl, n-C18:0) [cytosol] | several | - | - | -
1,5-Diaminopentane (cadaverine) export | 1,5-Diaminopentane [cytosol] -> 1,5-Diaminopentane [extracellular space] | several | - | - | -
2-Oxobutanoate transport via proton symport, reversible | 2-Oxobutanoate [extracellular space] + H+ [extracellular space] <-> 2-Oxobutanoate [cytosol] + H+ [cytosol] | several | - | - | -
Acetaldehyde Reversible Transport | Acetaldehyde [extracellular space] <-> Acetaldehyde [cytosol] | several | - | - | -
N-acetylglucosamine transport via proton symport irreversible | N-acetyl-D-glucosamine [extracellular space] + H+ [extracellular space] -> N-acetyl-D-glucosamine [cytosol] + H+ [cytosol] | several | - | - | -
N-Acetyl-D-glucosamine transport via PEP:Pyr PTS | N-acetyl-D-glucosamine [extracellular space] + Phosphoenolpyruvate [cytosol] -> N-acetyl-D-glucosamine 6-phosphate(2-) [cytosol] + Pyruvate [cytosol] | several | 2.7.1.69 | unknown gene and (UKA_RS04010 or UKA_RS16855 or UKA_RS12505) and (UKA_RS12505 or UKA_RS16855 or UKA_RS04010) and UKA_RS18350 | -
R acetoin diffusion | (R)-Acetoin [extracellular space] <-> (R)-Acetoin [cytosol] | several | - | - | -
acetate transporter | Acetate [extracellular space] <-> Acetate [cytosol] | several | - | - | -
Adenosine Transport Cnt3 | Adenosine [extracellular space] + H+ [extracellular space] <-> Adenosine [cytosol] + H+ [cytosol] | several | - | - | -
Adenosylcobalamin transport via ABC system | Adenosylcobalamin [extracellular space] + ATP [cytosol] + H2O [cytosol] -> Adenosylcobalamin [cytosol] + ADP [cytosol] + H+ [cytosol] + phosphate [cytosol] | several | - | 1158645.3.1564_58.peg | -
L-alanyl-L-aspartate transport via ABC system | L-alanyl-L-aspartate [extracellular space] + ATP [cytosol] + H2O [cytosol] -> ADP [cytosol] + L-alanyl-L-aspartate [cytosol] + H+ [cytosol] + phosphate [cytosol] | several | - | (UKA_RS17725 or UKA_RS13360) or (UKA_RS17715 or UKA_RS13370) or (UKA_RS13355 or UKA_RS17720) or (UKA_RS13375 or UKA_RS14875 or UKA_RS17700) | -
L-alanyl-L-glutamine transport via ABC system | L-alanyl-L-glutamine [extracellular space] + ATP [cytosol] + H2O [cytosol] -> ADP [cytosol] + L-alanyl-L-glutamine [cytosol] + H+ [cytosol] + phosphate [cytosol] | several | - | (UKA_RS17725 or UKA_RS13360) or (UKA_RS17715 or UKA_RS13370) or (UKA_RS13355 or UKA_RS17720) or (UKA_RS17700 or UKA_RS13375 or UKA_RS14875) | -
L-alanyl-L-glutamate transport via ABC system | L-alanyl-L-glutamate [extracellular space] + ATP [cytosol] + H2O [cytosol] -> ADP [cytosol] + L-alanyl-L-glutamate [cytosol] + H+ [cytosol] + phosphate [cytosol] | several | - | (UKA_RS17725 or UKA_RS13360) or (UKA_RS13370 or UKA_RS17715) or (UKA_RS13355 or UKA_RS17720) or (UKA_RS13375 or UKA_RS14875 or UKA_RS17700) | -
L-alanylglycine transport via ABC system | L-alanylglycine [extracellular space] + ATP [cytosol] + H2O [cytosol] -> ADP [cytosol] + L-alanylglycine [cytosol] + H+ [cytosol] + phosphate [cytosol] | several | - | (UKA_RS13360 or UKA_RS17725) or (UKA_RS17715 or UKA_RS13370) or (UKA_RS17720 or UKA_RS13355) or (UKA_RS14875 or UKA_RS13375 or UKA_RS17700) | -
L-alanyl-L-histidine transport via ABC system | L-alanyl-L-histidine [extracellular space] + ATP [cytosol] + H2O [cytosol] -> ADP [cytosol] + L-alanyl-L-histidine [cytosol] + H+ [cytosol] + phosphate [cytosol] | several | - | (UKA_RS17725 or UKA_RS13360) or (UKA_RS13370 or UKA_RS17715) or (UKA_RS17720 or UKA_RS13355) or (UKA_RS13375 or UKA_RS14875 or UKA_RS17700) | -
L-alanyl-L-leucine transport via ABC system | L-alanyl-L-leucine [extracellular space] + ATP [cytosol] + H2O [cytosol] -> ADP [cytosol] + L-alanyl-L-leucine [cytosol] + H+ [cytosol] + phosphate [cytosol] | several | - | (UKA_RS13360 or UKA_RS17725) or (UKA_RS17715 or UKA_RS13370) or (UKA_RS17720 or UKA_RS13355) or (UKA_RS17700 or UKA_RS14875 or UKA_RS13375) | -
Transport of Alanine via Pat4 | L-alanine [extracellular space] <-> L-alanine [cytosol] | several | - | 1158645.3.210.peg or 1158645.3.2506.peg | -
L-alanyl-L-threonine transport via ABC system | L-alanyl-L-threonine [extracellular space] + ATP [cytosol] + H2O [cytosol] -> ADP [cytosol] + L-alanyl-L-threonine [cytosol] + H+ [cytosol] + phosphate [cytosol] | several | - | (UKA_RS17725 or UKA_RS13360) or (UKA_RS13370 or UKA_RS17715) or (UKA_RS17720 or UKA_RS13355) or (UKA_RS17700 or UKA_RS13375 or UKA_RS14875) | -
arbutin transport via PEP:Pyr PTS | Arbutin [extracellular space] + Phosphoenolpyruvate [cytosol] -> Arbutin 6-phosphate [cytosol] + Pyruvate [cytosol] | several | - | UKA_RS18350 and (UKA_RS08445 or UKA_RS11910 or UKA_RS10565) and (UKA_RS10565 or UKA_RS08445 or UKA_RS11910) and (UKA_RS10565 or UKA_RS08445 or UKA_RS11910) and unknown gene | -
L-arabinose transport via ABC system | L-arabinose [extracellular space] + ATP [cytosol] + H2O [cytosol] -> ADP [cytosol] + L-arabinose [cytosol] + H+ [cytosol] + phosphate [cytosol] | several | 3.6.3.17 | ((UKA_RS11985 or UKA_RS16100) and (UKA_RS11975 or UKA_RS16095) and (UKA_RS16090 or UKA_RS11980)) or UKA_RS17775 or UKA_RS04995 or UKA_RS05000 or UKA_RS05005 | -
L-arabinose transport via proton symport | L-arabinose [extracellular space] + H+ [extracellular space] <-> L-arabinose [cytosol] + H+ [cytosol] | several | - | UKA_RS17395 | -
L arginine transport in via proton symport | L-arginine [extracellular space] + H+ [extracellular space] -> L-arginine [cytosol] + H+ [cytosol] | several | - | - | -
Y+Lat2 Utilized Transport | L-arginine [extracellular space] + Ornithine [cytosol] <-> L-arginine [cytosol] + Ornithine [extracellular space] | several | - | 1158645.3.1245.peg or 1158645.3.2496.peg or 1158645.3.2605.peg | -
arsenobetaine transport in via ABC system | Arsenobetaine [extracellular space] + ATP [cytosol] + H2O [cytosol] -> ADP [cytosol] + Arsenobetaine [cytosol] + H+ [cytosol] + phosphate [cytosol] | several | - | UKA_RS15435 and UKA_RS15430 and UKA_RS15435 | -
Biotin transport via ABC system | ATP [cytosol] + Biotin [extracellular space] + H2O [cytosol] -> ADP [cytosol] + Biotin [cytosol] + H+ [cytosol] + phosphate [cytosol] | several | - | 1158645.3.187_16.peg | -
Calcium transport via proton antiport, irreversible | calcium(2+) [extracellular space] + H+ [cytosol] -> calcium(2+) [cytosol] + H+ [extracellular space] | several | - | - | -
cadmium transport out via ABC system | ATP [cytosol] + Cadmium [cytosol] + H2O [cytosol] -> ADP [cytosol] + Cadmium [extracellular space] + H+ [cytosol] + phosphate [cytosol] | several | 3.6.3.3, 3.6.3.46 | UKA_RS08075 or UKA_RS11840 or UKA_RS08045 or UKA_RS08050 or UKA_RS18490 or UKA_RS05150 | -
cadmium transport out via antiport, reversible | Cadmium [cytosol] + H+ [extracellular space] + potassium [extracellular space] <-> Cadmium [extracellular space] + H+ [cytosol] + potassium [cytosol] | several | - | UKA_RS18255 | -
potassium transport via uniport reversible (facilitated diffusion) | potassium [extracellular space] <-> potassium [cytosol] | several | - | - | -
potassium proton antiporter irreversible | H+ [extracellular space] + potassium [cytosol] -> H+ [cytosol] + potassium [extracellular space] | several | - | (UKA_RS08880 or UKA_RS17555) or UKA_RS18220 | -
Zinc transport out via antiport | H+ [extracellular space] + potassium [extracellular space] + Zinc [cytosol] <-> H+ [cytosol] + potassium [cytosol] + Zinc [extracellular space] | several | - | UKA_RS18255 | -
zinc transport via ABC system | ATP [cytosol] + H2O [cytosol] + Zinc [extracellular space] -> ADP [cytosol] + H+ [cytosol] + phosphate [cytosol] + Zinc [cytosol] | several | 3.6.3.5 | UKA_RS17060 and UKA_RS17050 and UKA_RS17055 | -
cellobiose transport via PEPPyr PTS | cellobiose [extracellular space] + Phosphoenolpyruvate [cytosol] -> 6-Phospho-beta-D-glucosyl-(1,4)-D-glucose [cytosol] + Pyruvate [cytosol] | several | - | ((UKA_RS04025 or UKA_RS16065 or UKA_RS09655 or UKA_RS12540 or UKA_RS04240 or UKA_RS15510) and (UKA_RS16055 or UKA_RS09660)) or (UKA_RS16045 or UKA_RS08625 or UKA_RS09665) | -
L-cysteinylglycine transport via ABC system | ATP [cytosol] + L-cysteinylglycine [extracellular space] + H2O [cytosol] -> ADP [cytosol] + L-cysteinylglycine [cytosol] + H+ [cytosol] + phosphate [cytosol] | several | - | (UKA_RS13360 or UKA_RS17725) or (UKA_RS17715 or UKA_RS13370) or (UKA_RS17720 or UKA_RS13355) or (UKA_RS17700 or UKA_RS13375 or UKA_RS14875) | -
choline transport via ABC system | ATP [cytosol] + Choline [extracellular space] + H2O [cytosol] -> ADP [cytosol] + Choline [cytosol] + H+ [cytosol] + phosphate [cytosol] | several | - | UKA_RS13820 and UKA_RS13830 and UKA_RS13825 and UKA_RS13835 | -
choline transport via proton symport, reversible | Choline [extracellular space] + H+ [extracellular space] <-> Choline [cytosol] + H+ [cytosol] | several | - | UKA_RS16380 or UKA_RS17565 | -
Choline ABC transport | ATP [cytosol] + Choline sulfate [extracellular space] + H2O [cytosol] -> ADP [cytosol] + Choline sulfate [cytosol] + H+ [cytosol] + phosphate [cytosol] | several | - | UKA_RS13835 and UKA_RS13825 and UKA_RS13830 and UKA_RS13820 | -
CO2 Transporter via Diffusion | CO2 [extracellular space] <-> CO2 [cytosol] | several | - | - | -
cobalt transport in/out via permease (no H+) | Co2+ [cytosol] <-> Co2+ [extracellular space] | several | - | UKA_RS09785 | -
L-carnitine transport via ABC system | ATP [cytosol] + L-Carnitine [extracellular space] + H2O [cytosol] -> ADP [cytosol] + L-Carnitine [cytosol] + H+ [cytosol] + phosphate [cytosol] | several | - | UKA_RS13820 and UKA_RS13830 and UKA_RS13825 and UKA_RS13835 | -
Crotono-betaine ABC transport | ATP [cytosol] + crotonobetaine [extracellular space] + H2O [cytosol] -> ADP [cytosol] + crotonobetaine [cytosol] + H+ [cytosol] + phosphate [cytosol] | several | - | UKA_RS15435 and UKA_RS15430 and UKA_RS15435 | -
D-Alanine Transport via Proton Symport | D-alanine [extracellular space] + H+ [extracellular space] <-> D-alanine [cytosol] + H+ [cytosol] | several | - | UKA_RS13615 or (UKA_RS13615 and unknown gene) | -
Gemcitabine (2,2-difluorodeoxycytidine) Purine nucleoside ABC transporter | ATP [cytosol] + Gemcitabine [extracellular space] + H2O [cytosol] -> ADP [cytosol] + Gemcitabine [cytosol] + H+ [cytosol] + phosphate [cytosol] | several | - | - | -
2,2-Difluorodeoxyuridine export | 2,2-Difluorodeoxyuridine [cytosol] -> 2,2-Difluorodeoxyuridine [extracellular space] | several | - | - | -
L-Dopa/Dopamine antiport | L-dopa [extracellular space] + Dopamine [cytosol] <-> L-dopa [cytosol] + Dopamine [extracellular space] | several | - | 1158645.3.358.peg | -
L-Dopa/Dopamine antiport via Na+ and proton | L-dopa [extracellular space] + Dopamine [cytosol] + H+ [cytosol] + Sodium [extracellular space] <-> L-dopa [cytosol] + Dopamine [extracellular space] + H+ [extracellular space] + Sodium [cytosol] | several | - | 1158645.3.359.peg | -
Deoxyribose transport via ABC system | ATP [cytosol] + 2-deoxy-D-ribose [extracellular space] + H2O [cytosol] -> ADP [cytosol] + 2-deoxy-D-ribose [cytosol] + H+ [cytosol] + phosphate [cytosol] | several | - | UKA_RS14515 and unknown genes | -
d_Serine transport via proton symport | H+ [extracellular space] + D-serine [extracellular space] <-> H+ [cytosol] + D-serine [cytosol] | several | - | UKA_RS13615 | -
D-Lactate Transport via Proton Symport | H+ [extracellular space] + D-lactate [extracellular space] <-> H+ [cytosol] + D-lactate [cytosol] | several | - | - | -
ethanol reversible transport via proton symport | Ethanol [extracellular space] + H+ [extracellular space] <-> Ethanol [cytosol] + H+ [cytosol] | several | - | - | -
iron (II) transport via ABC system | ATP [cytosol] + Fe2+ [extracellular space] + H2O [cytosol] -> ADP [cytosol] + Fe2+ [cytosol] + H+ [cytosol] + phosphate [cytosol] | several | - | UKA_RS15415 | -
iron (III) transport via ABC system | ATP [cytosol] + Fe3+ [extracellular space] + H2O [cytosol] -> ADP [cytosol] + Fe3+ [cytosol] + H+ [cytosol] + phosphate [cytosol] | several | 3.6.3.30 | - | -
Ferrichrome transport via ABC module | ATP [cytosol] + Ferrichrome [extracellular space] + H2O [cytosol] -> ADP [cytosol] + Ferrichrome [cytosol] + H+ [cytosol] + phosphate [cytosol] | several | - | UKA_RS13420 and UKA_RS13425 and UKA_RS13410 | -
formate transport in via proton symport | Formate [extracellular space] + H+ [extracellular space] <-> Formate [cytosol] + H+ [cytosol] | several | - | UKA_RS13520 | -
D-fructose transport via PEP:Pyr PTS | D-Fructose [extracellular space] + Phosphoenolpyruvate [cytosol] -> D-Fructose 1-phosphate [cytosol] + Pyruvate [cytosol] | several | - | (UKA_RS06835 or UKA_RS10085) and UKA_RS18350 and (UKA_RS06835 or UKA_RS10090 or UKA_RS10085) and (UKA_RS06835 or UKA_RS10085) and unknown gene | -
Transport of D-Fructose via Uniport | D-Fructose [extracellular space] <-> D-Fructose [cytosol] | several | - | - | -
Galactitol transport via PEP:Pyr PTS | galactitol [extracellular space] + Phosphoenolpyruvate [cytosol] -> Galactitol 1-phosphate [cytosol] + Pyruvate [cytosol] | several | - | UKA_RS18350 and UKA_RS04205 and UKA_RS04200 and UKA_RS04210 and unknown gene | -
D-galactose transport via ABC system | ATP [cytosol] + D-Galactose [extracellular space] + H2O [cytosol] -> ADP [cytosol] + D-Galactose [cytosol] + H+ [cytosol] + phosphate [cytosol] | several | 3.6.3.17 | - | -
Galactose Transport (Uniport) | D-Galactose [extracellular space] <-> D-Galactose [cytosol] | several | - | - | -
D-Galactose Transport via Proton Symport | D-Galactose [extracellular space] + 2 H+ [extracellular space] -> D-Galactose [cytosol] + 2 H+ [cytosol] | several | - | UKA_RS17395 | -
D-glucosamine transport via PEP:Pyr PTS | D-Glucosamine [extracellular space] + Phosphoenolpyruvate [cytosol] -> D-Glucosamine 6-phosphate [cytosol] + Pyruvate [cytosol] | several | - | unknown gene and UKA_RS18350 | -
gbbtn[c] ABC transport | ATP [cytosol] + gamma-butyrobetaine [extracellular space] + H2O [cytosol] -> ADP [cytosol] + gamma-butyrobetaine [cytosol] + H+ [cytosol] + phosphate [cytosol] | several | - | UKA_RS15435 and UKA_RS15430 and UKA_RS15435 | -
D-glucose transport via ABC system | ATP [cytosol] + D-glucose [extracellular space] + H2O [cytosol] -> ADP [cytosol] + D-glucose [cytosol] + H+ [cytosol] + phosphate [cytosol] | several | 3.6.3.17 | ((UKA_RS16090 or UKA_RS11980) and (UKA_RS11975 or UKA_RS16095) and (UKA_RS11985 or UKA_RS16100)) or UKA_RS17775 | -
D-glucose transport via PEP:Pyr PTS | D-glucose [extracellular space] + Phosphoenolpyruvate [cytosol] -> D-Glucose 6-phosphate [cytosol] + Pyruvate [cytosol] | several | - | (UKA_RS18350 and unknown genes or (UKA_RS14355 and UKA_RS14355) | -
L-glutamine transport via ABC system | ATP [cytosol] + L-glutamine [extracellular space] + H2O [cytosol] -> ADP [cytosol] + L-glutamine [cytosol] + H+ [cytosol] + phosphate [cytosol] | several | 3.6.3.21 | UKA_RS05320 and unknown gene and UKA_RS07005 | -
4-aminobutyrate/glutamate antiport | 4-Aminobutanoate [cytosol] + L-glutamate [extracellular space] <-> 4-Aminobutanoate [extracellular space] + L-glutamate [cytosol] | several | - | UKA_RS06180 | -
Glycyl-L-asparagine transport via ABC system | ATP [cytosol] + Glycyl-L-asparagine [extracellular space] + H2O [cytosol] -> ADP [cytosol] + Glycyl-L-asparagine [cytosol] + H+ [cytosol] + phosphate [cytosol] | several | - | (UKA_RS13360 or UKA_RS17725) or (UKA_RS13370 or UKA_RS17715) or (UKA_RS13355 or UKA_RS17720) or (UKA_RS13375 or UKA_RS14875 or UKA_RS17700) | -
Glycyl-L-aspartate transport via ABC system | ATP [cytosol] + Glycyl-L-aspartate [extracellular space] + H2O [cytosol] -> ADP [cytosol] + Glycyl-L-aspartate [cytosol] + H+ [cytosol] + phosphate [cytosol] | several | - | (UKA_RS17725 or UKA_RS13360) or (UKA_RS17715 or UKA_RS13370) or (UKA_RS17720 or UKA_RS13355) or (UKA_RS13375 or UKA_RS14875 or UKA_RS17700) | -
Glycine betaine transport via ABC system | ATP [cytosol] + glycine betaine [extracellular space] + H2O [cytosol] -> ADP [cytosol] + glycine betaine [cytosol] + H+ [cytosol] + phosphate [cytosol] | several | - | (UKA_RS15435 and UKA_RS15435 and UKA_RS15430) or UKA_RS04720 or UKA_RS04715 or UKA_RS15430 | -
Gly-Cys ABC transporter | ATP [cytosol] + Gly-Cys [extracellular space] + H2O [cytosol] -> ADP [cytosol] + Gly-Cys [cytosol] + H+ [cytosol] + phosphate [cytosol] | several | - | (UKA_RS13360 or UKA_RS17725) or (UKA_RS13370 or UKA_RS17715) or (UKA_RS13355 or UKA_RS17720) or (UKA_RS13375 or UKA_RS14875 or UKA_RS17700) | -
Glycerol Transport via Channel | Glycerol [cytosol] <-> Glycerol [extracellular space] | several | - | UKA_RS13475 or UKA_RS14195 | -
Glycyl-L-glutamine transport via ABC system | ATP [cytosol] + Glycyl-L-glutamine [extracellular space] + H2O [cytosol] -> ADP [cytosol] + Glycyl-L-glutamine [cytosol] + H+ [cytosol] + phosphate [cytosol] | several | - | (UKA_RS13360 or UKA_RS17725) or (UKA_RS13370 or UKA_RS17715) or (UKA_RS17720 or UKA_RS13355) or (UKA_RS17700 or UKA_RS13375 or UKA_RS14875) | -
Glycyl-L-glutamate transport via ABC system | ATP [cytosol] + Glycyl-L-glutamate [extracellular space] + H2O [cytosol] -> ADP [cytosol] + Glycyl-L-glutamate [cytosol] + H+ [cytosol] + phosphate [cytosol] | several | - | (UKA_RS17725 or UKA_RS13360) or (UKA_RS13370 or UKA_RS17715) or (UKA_RS17720 or UKA_RS13355) or (UKA_RS17700 or UKA_RS13375 or UKA_RS14875) | -
Transport of Glycylleucine by the Apical Pept1 Amino Acid Transporters | Glycylleucine [extracellular space] + H+ [extracellular space] -> Glycylleucine [cytosol] + H+ [cytosol] | several | - | (UKA_RS17725 or UKA_RS13360) or (UKA_RS17715 or UKA_RS13370) or (UKA_RS13355 or UKA_RS17720) or (UKA_RS14875 or UKA_RS13375 or UKA_RS17700) | -
Glycyl-L-methionine transport via ABC system | ATP [cytosol] + Glycyl-L-methionine [extracellular space] + H2O [cytosol] -> ADP [cytosol] + Glycyl-L-methionine [cytosol] + H+ [cytosol] + phosphate [cytosol] | several | - | (UKA_RS13360 or UKA_RS17725) or (UKA_RS17715 or UKA_RS13370) or (UKA_RS13355 or UKA_RS17720) or (UKA_RS17700 or UKA_RS14875 or UKA_RS13375) | -
Glycyl-L-phenylalanine transport via ABC system | ATP [cytosol] + Glycylphenylalanine [extracellular space] + H2O [cytosol] -> ADP [cytosol] + Glycylphenylalanine [cytosol] + H+ [cytosol] + phosphate [cytosol] | several | - | (UKA_RS17725 or UKA_RS13360) or (UKA_RS17715 or UKA_RS13370) or (UKA_RS13355 or UKA_RS17720) or (UKA_RS14875 or UKA_RS13375 or UKA_RS17700) | -
Glycyl-L-proline transport via ABC system | ATP [cytosol] + Glycylproline [extracellular space] + H2O [cytosol] -> ADP [cytosol] + Glycylproline [cytosol] + H+ [cytosol] + phosphate [cytosol] | several | - | (UKA_RS17725 or UKA_RS13360) or (UKA_RS13370 or UKA_RS17715) or (UKA_RS13355 or UKA_RS17720) or (UKA_RS14875 or UKA_RS13375 or UKA_RS17700) | -
Glycyl-L-tyrosine transport via ABC system | ATP [cytosol] + Glycyl-L-tyrosine [extracellular space] + H2O [cytosol] -> ADP [cytosol] + Glycyl-L-tyrosine [cytosol] + H+ [cytosol] + phosphate [cytosol] | several | - | (UKA_RS17725 or UKA_RS13360) or (UKA_RS17715 or UKA_RS13370) or (UKA_RS13355 or UKA_RS17720) or (UKA_RS13375 or UKA_RS14875 or UKA_RS17700) | -
Glycine Reversible Transport via Proton Symport | Glycine [extracellular space] + H+ [extracellular space] <-> Glycine [cytosol] + H+ [cytosol] | several | - | 1158645.3.210_7.peg or 1158645.3.2506_7.peg | -
H2O Transport via Diffusion | H2O [extracellular space] <-> H2O [cytosol] | several | - | - | -
Heme transport via ABC system | ATP [cytosol] + H2O [cytosol] + Protoheme [extracellular space] -> ADP [cytosol] + H+ [cytosol] + Protoheme [cytosol] + phosphate [cytosol] | several | 3.6.3.41 | - | -
Mercury (Hg+2) ABC transporter | ATP [cytosol] + H2O [cytosol] + Hg2+ [cytosol] -> ADP [cytosol] + H+ [cytosol] + Hg2+ [extracellular space] + phosphate [cytosol] | several | - | UKA_RS18490 or UKA_RS05150 or UKA_RS11840 or UKA_RS08045 or UKA_RS08050 or UKA_RS08075 | -
Transport of L-Histidine by Y+ Transporter | L-histidine [cytosol] <-> L-histidine [extracellular space] | several | - | 1158645.3.2662_16.peg | -
Hydroxymethylpyrimidine transport via ABC | 4-Amino-5-hydroxymethyl-2-methylpyrimidine [extracellular space] + ATP [cytosol] + H2O [cytosol] -> 4-Amino-5-hydroxymethyl-2-methylpyrimidine [cytosol] + ADP [cytosol] + H+ [cytosol] + phosphate [cytosol] | several | - | 1158645.3.1553.peg | -
Hypoxanthine Transport | Hypoxanthine [extracellular space] <-> Hypoxanthine [cytosol] | several | - | UKA_RS18525 or UKA_RS14150 | -
L-isoleucine reversible transport via proton symport | H+ [extracellular space] + L-isoleucine [extracellular space] <-> H+ [cytosol] + L-isoleucine [cytosol] | several | - | UKA_RS13605 or UKA_RS08390 | -
Transport of L-Isoleucine  via Sodium Symport | L-isoleucine [extracellular space] + Sodium [extracellular space] -> L-isoleucine [cytosol] + Sodium [cytosol] | several | - | 1158645.3.208_27.peg | -
Lactulose transport via proton symport | H+ [extracellular space] + Lactulose [extracellular space] <-> H+ [cytosol] + Lactulose [cytosol] | several | - | - | -
Lactose transport via PEP:Pyr PTS | Lactose [extracellular space] + Phosphoenolpyruvate [cytosol] -> Lactose 6-phosphate [cytosol] + Pyruvate [cytosol] | several | 2.8.3.1 | (UKA_RS12325 or UKA_RS13000) or (UKA_RS12995 or UKA_RS12320) or (UKA_RS12325 or UKA_RS13000) | -
lactose transport via ABC system (import) | ATP [cytosol] + H2O [cytosol] + Lactose [extracellular space] -> ADP [cytosol] + H+ [cytosol] + Lactose [cytosol] + phosphate [cytosol] | several | - | unknown gene and UKA_RS11030 and unknown gene | -
L-leucine reversible transport via proton symport | H+ [extracellular space] + L-leucine [extracellular space] <-> H+ [cytosol] + L-leucine [cytosol] | several | - | UKA_RS08390 or UKA_RS13605 | -
Transport of L-Leucine via Sodium Symport | L-leucine [extracellular space] + Sodium [extracellular space] -> L-leucine [cytosol] + Sodium [cytosol] | several | - | 1158645.3.208_27.peg | -
L-lysine reversible transport via proton symport | H+ [extracellular space] + L-lysine [extracellular space] <-> H+ [cytosol] + L-lysine [cytosol] | several | - | 1158645.3.211_28.peg or 1158645.3.212_23_24.peg or 1158645.3.212_23_24.peg | -
L-Lactate Reversible Transport via Proton Symport | H+ [extracellular space] + L-lactate [extracellular space] <-> H+ [cytosol] + L-lactate [cytosol] | several | - | - | -
maltohexaose transport via ABC system | ATP [cytosol] + H2O [cytosol] + Maltohexaose [extracellular space] -> ADP [cytosol] + H+ [cytosol] + Maltohexaose [cytosol] + phosphate [cytosol] | several | - | (UKA_RS06040 or UKA_RS18775 or UKA_RS18780) or (UKA_RS17370 or UKA_RS06035) or UKA_RS06045 | -
Maltotriose transport via ABC system | ATP [cytosol] + H2O [cytosol] + maltotriose [extracellular space] -> ADP [cytosol] + H+ [cytosol] + maltotriose [cytosol] + phosphate [cytosol] | several | 3.6.3 | unknown gene and (UKA_RS17370 or UKA_RS06035) and (UKA_RS06040 or UKA_RS18775 or UKA_RS18780) and UKA_RS06045 | -
maltose transport via ABC system | ATP [cytosol] + H2O [cytosol] + Maltose [extracellular space] -> ADP [cytosol] + H+ [cytosol] + Maltose [cytosol] + phosphate [cytosol] | several | 3.6.3.19 | ((UKA_RS16095 or UKA_RS11975) and (UKA_RS11985 or UKA_RS16100) and (UKA_RS11980 or UKA_RS16090)) or UKA_RS17775 or (UKA_RS11030 and unknown genes or ((UKA_RS18775 or UKA_RS18780 or UKA_RS06040) and (UKA_RS06035 or UKA_RS17370) and UKA_RS06045) | -
maltose transport via PEP:Pyr PTS | Maltose [extracellular space] + Phosphoenolpyruvate [cytosol] -> Maltose 6-phosphate [cytosol] + Pyruvate [cytosol] | several | - | unknown gene and UKA_RS14355 and UKA_RS14355 and UKA_RS18350 | -
mannotriose transport via ABC transporter | ATP [cytosol] + H2O [cytosol] + mannotriose (beta-1,4) [extracellular space] -> ADP [cytosol] + H+ [cytosol] + mannotriose (beta-1,4) [cytosol] + phosphate [cytosol] | several | - | - | -
mannose transport via ABC transporter | ATP [cytosol] + H2O [cytosol] + D-Mannose [extracellular space] -> ADP [cytosol] + H+ [cytosol] + D-Mannose [cytosol] + phosphate [cytosol] | several | - | - | -
D-mannose transport via PEP:Pyr PTS | D-Mannose [extracellular space] + Phosphoenolpyruvate [cytosol] -> D-Mannose 6-phosphate [cytosol] + Pyruvate [cytosol] | several | - | (UKA_RS09855 or UKA_RS10180 or UKA_RS17825 or UKA_RS07680) or ((UKA_RS10190 or UKA_RS07675 or UKA_RS17815 or UKA_RS09865 or UKA_RS09870) and UKA_RS18350 and (UKA_RS10185 or UKA_RS09860 or UKA_RS17820) and (UKA_RS17810 or UKA_RS09865) and unknown gene) | -
L-methionyl-L-alanine transport via ABC system | ATP [cytosol] + H2O [cytosol] + L-methionyl-L-alanine [extracellular space] -> ADP [cytosol] + H+ [cytosol] + L-methionyl-L-alanine [cytosol] + phosphate [cytosol] | several | - | (UKA_RS13360 or UKA_RS17725) or (UKA_RS17715 or UKA_RS13370) or (UKA_RS13355 or UKA_RS17720) or (UKA_RS14875 or UKA_RS13375 or UKA_RS17700) | -
D-methionine transport via ABC system | ATP [cytosol] + H2O [cytosol] + D-Methionine [extracellular space] -> ADP [cytosol] + H+ [cytosol] + D-Methionine [cytosol] + phosphate [cytosol] | several | - | (UKA_RS10465 or UKA_RS10815) and (UKA_RS10470 or UKA_RS10820) and unknown gene | -
L-methionine S-oxide transport via ABC system | ATP [cytosol] + H2O [cytosol] + L-Methionine Sulfoxide [extracellular space] -> ADP [cytosol] + H+ [cytosol] + L-Methionine Sulfoxide [cytosol] + phosphate [cytosol] | several | - | unknown gene and (UKA_RS10470 or UKA_RS10820) and (UKA_RS10465 or UKA_RS10815) | -
L-methionine R-oxide transport via ABC system | ATP [cytosol] + H2O [cytosol] + L-methionine-R-sulfoxide [extracellular space] -> ADP [cytosol] + H+ [cytosol] + L-methionine-R-sulfoxide [cytosol] + phosphate [cytosol] | several | - | unknown gene and (UKA_RS10815 or UKA_RS10465) and (UKA_RS10470 or UKA_RS10820) | -
L-methionine transport via ABC system | ATP [cytosol] + H2O [cytosol] + L-methionine [extracellular space] -> ADP [cytosol] + H+ [cytosol] + L-methionine [cytosol] + phosphate [cytosol] | several | - | 1158645.3.2513_25.peg or 1158645.3.2514_24.peg or 1158645.3.2515_23.peg or 1158645.3.2587_25.peg or 1158645.3.2588_24.peg or 1158645.3.2589_23.peg or 1158645.3.682_23.peg | -
Menaquinone Secretion/ Uptake (Menaquinone 8) | Menaquinone 8 [cytosol] <-> Menaquinone 8 [extracellular space] | several | - | - | -
mannitol transport via PEP:Pyr PTS | D-Mannitol [extracellular space] + Phosphoenolpyruvate [cytosol] -> D-Mannitol 1-phosphate [cytosol] + Pyruvate [cytosol] | several | - | (UKA_RS17530 or UKA_RS17505) and (UKA_RS17515 or UKA_RS17535) and UKA_RS18350 and (UKA_RS17505 or UKA_RS17530) and unknown gene | -
manganese transport via ABC system | ATP [cytosol] + H2O [cytosol] + Mn2+ [extracellular space] -> ADP [cytosol] + H+ [cytosol] + Mn2+ [cytosol] + phosphate [cytosol] | several | 3.6.3.35 | (UKA_RS16525 or UKA_RS11155) and (UKA_RS11160 or UKA_RS16520) and unknown gene and (UKA_RS16510 or UKA_RS11165) | -
manganese transport in via proton symport | H+ [extracellular space] + Mn2+ [extracellular space] -> H+ [cytosol] + Mn2+ [cytosol] | several | - | UKA_RS08470 | -
Menaquinone 7 secretion | Menaquinone 7 [cytosol] -> Menaquinone 7 [extracellular space] | several | - | - | -
Nicotinic acid transport in via ABC transporter | ATP [cytosol] + H2O [cytosol] + Nicotinate [extracellular space] -> ADP [cytosol] + H+ [cytosol] + Nicotinate [cytosol] + phosphate [cytosol] | several | - | 1158645.3.978.peg | -
Sodium Proton Antiporter (H:Na Is 1:1) | H+ [extracellular space] + Sodium [cytosol] <-> H+ [cytosol] + Sodium [extracellular space] | several | - | (UKA_RS06125 or UKA_RS04510) or ((UKA_RS04510 or UKA_RS06125) and unknown gene) | -
Transport of Ammonium ion | Ammonium [extracellular space] <-> Ammonium [cytosol] | several | 3.2.1.18 | - | -
O2 transport in via diffusion | O2 [extracellular space] -> O2 [cytosol] | several | - | - | -
Lead (Pb+2) ABC transporter | ATP [cytosol] + H2O [cytosol] + Lead [cytosol] -> ADP [cytosol] + H+ [cytosol] + Lead [extracellular space] + phosphate [cytosol] | several | - | UKA_RS08045 or UKA_RS11840 or UKA_RS08050 or UKA_RS05150 or UKA_RS18490 or UKA_RS08075 | -
phosphate transport via ABC system | ATP [cytosol] + H2O [cytosol] + phosphate [extracellular space] -> ADP [cytosol] + H+ [cytosol] + 2 phosphate [cytosol] | several | 3.6.3.27 | (UKA_RS08560 or UKA_RS08565) and UKA_RS08570 and UKA_RS08575 and (UKA_RS08580 or UKA_RS07940) | -
Pantothenate transport via ECF transporter | ATP [cytosol] + H2O [cytosol] + (R)-Pantothenate [extracellular space] -> ADP [cytosol] + H+ [cytosol] + phosphate [cytosol] + (R)-Pantothenate [cytosol] | several | - | 1158645.3.1490.peg or 1158645.3.2464.peg | -
L-proline transport via ABC system | ATP [cytosol] + H2O [cytosol] + L-proline [extracellular space] -> ADP [cytosol] + H+ [cytosol] + phosphate [cytosol] + L-proline [cytosol] | several | - | UKA_RS04720 or UKA_RS04715 | -
Putrescine-ABC transport | ATP [cytosol] + H2O [cytosol] + Putrescine [extracellular space] -> ADP [cytosol] + H+ [cytosol] + phosphate [cytosol] + Putrescine [cytosol] | several | 3.6.3.31 | UKA_RS10215 and UKA_RS10205 and unknown gene and UKA_RS10210 and UKA_RS10220 and unknown genes | -
Ubiquinone-8 uptake via ABC transporter | ATP [cytosol] + H2O [cytosol] + Ubiquinone-8 [extracellular space] -> ADP [cytosol] + H+ [cytosol] + phosphate [cytosol] + Ubiquinone-8 [cytosol] | several | - | - | -
riboflavin transport in via proton symport reversible | H+ [extracellular space] + Riboflavin [extracellular space] <-> H+ [cytosol] + Riboflavin [cytosol] | several | - | UKA_RS04410 | -
Riboflavin Transport (ATP Dependent) | ATP [cytosol] + H2O [cytosol] + Riboflavin [extracellular space] -> ADP [cytosol] + H+ [cytosol] + phosphate [cytosol] + Riboflavin [cytosol] | several | - | 1158645.3.1243.peg | -
salicin transport via PEP:Pyr PTS | Phosphoenolpyruvate [cytosol] + Salicin [extracellular space] -> Pyruvate [cytosol] + Salicin 6-phosphate [cytosol] | several | - | UKA_RS18350 and (UKA_RS08445 or UKA_RS11910 or UKA_RS10565) and (UKA_RS10565 or UKA_RS11910 or UKA_RS08445) and (UKA_RS10565 or UKA_RS11910 or UKA_RS08445) and unknown gene | -
D sorbitol transport via PEPPyr PTS | Phosphoenolpyruvate [cytosol] + D-glucitol [extracellular space] -> Pyruvate [cytosol] + D-Sorbitol 6-phosphate [cytosol] | several | - | unknown gene and (UKA_RS17455 or UKA_RS06450) and UKA_RS18350 and UKA_RS06460 and UKA_RS06465 | -
L-serine reversible transport via proton symport | H+ [extracellular space] + L-serine [extracellular space] <-> H+ [cytosol] + L-serine [cytosol] | several | - | UKA_RS13615 | -
Siroheme transport via ABC system | ATP [cytosol] + H2O [cytosol] + Siroheme [extracellular space] -> ADP [cytosol] + H+ [cytosol] + phosphate [cytosol] + Siroheme [cytosol] | several | - | - | -
sulfate transport in via proton symport | H+ [extracellular space] + sulfate [extracellular space] <-> H+ [cytosol] + sulfate [cytosol] | several | - | UKA_RS09900 | -
spermidine transport via ABC system | ATP [cytosol] + H2O [cytosol] + Spermidine [extracellular space] -> ADP [cytosol] + H+ [cytosol] + phosphate [cytosol] + Spermidine [cytosol] | several | 3.6.3.31 | UKA_RS10215 and UKA_RS10210 and unknown gene and UKA_RS10205 and UKA_RS10220 and unknown genes | -
succinate transport via proton symport | H+ [extracellular space] + Succinate [extracellular space] <-> H+ [cytosol] + Succinate [cytosol] | several | - | - | -
sucrose transport via PEP:Pyr PTS | Phosphoenolpyruvate [cytosol] + Sucrose [extracellular space] -> Pyruvate [cytosol] + Sucrose 6-phosphate [cytosol] | several | 2.7.1.69 | unknown gene and (UKA_RS07705 or UKA_RS12445 or UKA_RS10405) and UKA_RS18350 and (UKA_RS10405 or UKA_RS07705 or UKA_RS12445) | -
thiamine transport via ABC system | ATP [cytosol] + H2O [cytosol] + Thiamin [extracellular space] -> ADP [cytosol] + H+ [cytosol] + phosphate [cytosol] + Thiamin [cytosol] | several | - | 1158645.3.1309_24.peg or 1158645.3.1310_23.peg or 1158645.3.1311_25.peg | -
L-threonine reversible transport via proton symport | H+ [extracellular space] + L-threonine [extracellular space] <-> H+ [cytosol] + L-threonine [cytosol] | several | - | - | -
trehalose transport via PEP:Pyr PTS | Phosphoenolpyruvate [cytosol] + Trehalose [extracellular space] -> Pyruvate [cytosol] + alpha,alpha-Trehalose 6-phosphate [cytosol] | several | 2.7.1.69 | UKA_RS13560 and UKA_RS18350 and UKA_RS13560 and unknown gene | -
L-tryptophan reversible transport via proton symport | H+ [extracellular space] + L-tryptophan [extracellular space] <-> H+ [cytosol] + L-tryptophan [cytosol] | several | - | - | -
Tyramine transport in via proton symport reversible | H+ [extracellular space] + Tyramine [extracellular space] <-> H+ [cytosol] + Tyramine [cytosol] | several | - | - | -
L-tyrosine reversible transport via proton symport | H+ [extracellular space] + L-tyrosine [extracellular space] <-> H+ [cytosol] + L-tyrosine [cytosol] | several | - | 1158645.3.358.peg | -
uracil transport in via proton symport | H+ [extracellular space] + uracil [extracellular space] -> H+ [cytosol] + uracil [cytosol] | several | - | UKA_RS05645 | -
L-valine reversible transport via proton symport | H+ [extracellular space] + L-valine [extracellular space] <-> H+ [cytosol] + L-valine [cytosol] | several | - | UKA_RS13605 or UKA_RS08390 | -
L-Valine Transport in via Sodium Symport | Sodium [extracellular space] + L-valine [extracellular space] -> Sodium [cytosol] + L-valine [cytosol] | several | - | 1158645.3.208_27.peg | -
xanthine transport in via proton symport | H+ [extracellular space] + Xanthine [extracellular space] -> H+ [cytosol] + Xanthine [cytosol] | several | - | 1158645.3.1344.peg | -
D-Xylose Reversible Transport | aldehydo-D-xylose [extracellular space] <-> aldehydo-D-xylose [cytosol] | several | - | UKA_RS17395 | -
Major Facilitator(MFS) TCDB:2.A.1.14.6 | Chloride [extracellular space] <-> Chloride [cytosol] | several | - | UKA_RS08145 | -
7-Aminoclonazepam transport, reversible, hypothetical reaction | 7-Aminoclonazepam [extracellular space] <-> 7-Aminoclonazepam [cytosol] | several | - | - | -
7-Amino Nitrozepam transport, reversible, hypothetical reaction | 7-Amino Nitrozepam [extracellular space] <-> 7-Amino Nitrozepam [cytosol] | several | - | - | -
Chloramphenicol transport, reversible, hypothetical reaction | Chloramphenicol [extracellular space] <-> Chloramphenicol [cytosol] | several | - | - | -
Clonazepam transport, reversible, hypothetical reaction | Clonazepam [extracellular space] <-> Clonazepam [cytosol] | several | - | - | -
Transport of 1,4-Dihydroxy-2-naphthoate, hypothetical reaction | 1,4-Dihydroxy-2-naphthoate [extracellular space] <-> 1,4-Dihydroxy-2-naphthoate [cytosol] | several | - | - | -
Nitrosochloramphenicol transport, reversible, hypothetical reaction | Nitrosochloramphenicol [extracellular space] <-> Nitrosochloramphenicol [cytosol] | several | - | - | -
Nitrazepam transport, reversible, hypothetical reaction | Nitrazepam, Benzalin, Neozepam [extracellular space] <-> Nitrazepam, Benzalin, Neozepam [cytosol] | several | - | - | -
Copper transport via ABC system | ATP [cytosol] + Cu2+ [extracellular space] + H2O [cytosol] -> ADP [cytosol] + Cu2+ [cytosol] + H+ [cytosol] + phosphate [cytosol] | several | 3.6.3.4 | UKA_RS18490 or UKA_RS11855 or UKA_RS05150 or UKA_RS08045 or UKA_RS11840 or UKA_RS08050 or UKA_RS08075 | -
Copper export via ATPase | ATP [cytosol] + Cu2+ [cytosol] + H2O [cytosol] -> ADP [cytosol] + Cu2+ [extracellular space] + H+ [cytosol] + phosphate [cytosol] | several | 3.6.3, 3.6.3.4 | UKA_RS11840 or UKA_RS08045 or UKA_RS08050 or UKA_RS05150 or UKA_RS18490 or UKA_RS11855 or UKA_RS08075 | -
Folate Transport by ABCa11 | ATP [cytosol] + Folate [cytosol] + H2O [cytosol] -> ADP [cytosol] + Folate [extracellular space] + H+ [cytosol] + phosphate [cytosol] | several | - | 1158645.3.1276_25.peg or 1158645.3.134_27.peg or 1158645.3.135_27.peg or 1158645.3.136_26.peg or 1158645.3.981_25.peg | -
Folate Transport via Proton Symport | Folate [extracellular space] + H+ [extracellular space] <-> Folate [cytosol] + H+ [cytosol] | several | - | - | -
magnesium transport via ABC system | ATP [cytosol] + H2O [cytosol] + magnesium [extracellular space] -> ADP [cytosol] + H+ [cytosol] + magnesium [cytosol] + phosphate [cytosol] | several | 3.6.3.2 | - | -
magnesium transport in/out via permease (no H+) | magnesium [cytosol] <-> magnesium [extracellular space] | several | - | UKA_RS09785 | -
D-ribose transport out via ABC system | ATP [cytosol] + H2O [cytosol] + D-ribose [cytosol] -> ADP [cytosol] + H+ [cytosol] + phosphate [cytosol] + D-ribose [extracellular space] | several | - | unknown genes and UKA_RS14515 and unknown gene | -
D-ribose transport via ABC system | ATP [cytosol] + H2O [cytosol] + D-ribose [extracellular space] -> ADP [cytosol] + H+ [cytosol] + phosphate [cytosol] + D-ribose [cytosol] | several | 3.6.3.17 | unknown genes and UKA_RS14515 and unknown gene | -